2015_03_05_model (marichards/methanococcus): Amino sugar and nucleotide sugar metabolism
Organism: an organism or community that the file does not name
8 reactions and 5 genes.
The model file names no subsystems; reactions are grouped by the subsystem or pathway that their identifiers have in BiGG, VMH, KEGG or MetaCyc, so a group may be only a fragment of its pathway.

1. Acetyl-CoA:D-glucosamine-1-phosphate N-acetyltransferase, EC 2.3.1.157, 2.3.1.4
   D-Glucosamine1-phosphate + Acetyl-CoA → H + N-Acetyl-D-glucosamine1-phosphate + CoA  (cytosol)
   Genes: mmp1076 and mmp1076

2. UTP:N-acetyl-alpha-D-glucosamine-1-phosphate uridylyltransferase, EC 2.7.7.23
   N-Acetyl-D-glucosamine1-phosphate + UTP ⇌ PPi + UDP-N-acetylglucosamine  (cytosol)
   Genes: mmp1076 and mmp1076

3. UDP-N-acetyl-D-glucosamine 4-epimerase, EC 5.1.3.7
   UDP-N-acetylglucosamine ⇌ UDP-N-acetyl-D-galactosamine  (cytosol)
   Genes: mmp1090

4. UDP-N-acetyl-D-glucosamine 2-epimerase, EC 5.1.3.14
   H2O + UDP-N-acetylglucosamine → UDP + N-Acetyl-D-mannosamine  (cytosol)
   Genes: mmp0705 or mmp0357

5. UDP-N-acetyl-D-glucosamine 2-epimerase, EC 5.1.3.14
   UDP-N-acetylglucosamine ⇌ UDP-N-acetyl-D-mannosamine  (cytosol)
   Genes: mmp0705 or mmp0357

6. Phosphoenolpyruvate:UDP-N-acetyl-D-glucosamine, EC 2.5.1.7
   Phosphoenolpyruvate + UDP-N-acetylglucosamine → H + Phosphate + UDP-N-acetylglucosamine_enolpyruvate  (cytosol)

7. UDP-N-acetylmuramate:NADP+ oxidoreductase, EC 1.1.1.158
   H + NADPH + UDP-N-acetylglucosamine_enolpyruvate → NADP + UDP-MurNAc  (cytosol)

8. D-Glucosamine 1-phosphate 1,6-phosphomutase, EC 5.4.2.10, 5.4.2.2
   D-Glucosamine1-phosphate ⇌ D-Glucosamine_phosphate  (cytosol)
   Genes: mmp1077